# Tryptophan metabolism - Allobosea sp. RAC05
KEGG pathway bos00380
Organism: Allobosea sp. RAC05 (Prokaryotes > Bacteria > Alphaproteobacteria > Allobosea)
Derived from the reference map by orthology, which does not show that the pathway is active here.
Class: Metabolism > Amino acid metabolism

Reactions:
L-Tryptophan => L-Formylkynurenine. L-Tryptophan + Oxygen <=> L-Formylkynurenine (R00678, EC 1.13.11.11). Catalysed by tryptophan 2,3-dioxygenase: kynA (BSY19_3719).
L-Formylkynurenine => L-Kynurenine. L-Formylkynurenine + H2O <=> Formate + L-Kynurenine (R01959, EC 3.5.1.9). Catalysed by arylformamidase: BSY19_1810.
3-Hydroxy-L-kynurenine => 3-Hydroxyanthranilate. 3-Hydroxy-L-kynurenine + H2O <=> 3-Hydroxyanthranilate + L-Alanine (R02668, EC 3.7.1.3). Catalysed by kynureninase: BSY19_3718.
3-Hydroxyanthranilate => Cinnavalininate. 2 3-Hydroxyanthranilate + 4 Oxygen <=> Cinnavalininate + 2 Superoxide + 2 Hydrogen peroxide + 2 H+ (R02670, EC 1.11.1.21, 1.11.1.6). Catalysed by catalase: BSY19_2767; catalase-peroxidase: katG (BSY19_983).
Indole-3-acetaldehyde => Indole-3-acetate. Indole-3-acetaldehyde + NAD+ + H2O <=> Indole-3-acetate + NADH + H+ (R02678, EC 1.2.1.3). Catalysed by aldehyde dehydrogenase (NAD+): BSY19_3890, BSY19_3903, BSY19_3627.
(Indol-3-yl)acetamide => Indole-3-acetate. (Indol-3-yl)acetamide + H2O <=> Indole-3-acetate + Ammonia (R03096, EC 3.5.1.4). Catalysed by amidase: BSY19_1926, BSY19_43, BSY19_96.
3-Indoleacetonitrile => (Indol-3-yl)acetamide. (Indol-3-yl)acetamide <=> 3-Indoleacetonitrile + H2O (R04020, EC 4.2.1.84). Catalysed by nitrile hydratase subunit alpha: nthA (BSY19_44); nitrile hydratase subunit beta: nthB (BSY19_45).
L-Formylkynurenine => Formylanthranilate. L-Formylkynurenine + H2O <=> Formylanthranilate + L-Alanine (R03936, EC 3.7.1.3). Catalysed by kynureninase: BSY19_3718.
Formylanthranilate => Anthranilate. Formylanthranilate + H2O <=> Formate + Anthranilate (R00988, EC 3.5.1.9). Catalysed by arylformamidase: BSY19_1810.
L-Kynurenine => Anthranilate. L-Kynurenine + H2O <=> Anthranilate + L-Alanine (R00987, EC 3.7.1.3). Catalysed by kynureninase: BSY19_3718.
2-Oxoadipate => Glutaryl-CoA. 2-Oxoadipate + CoA + NAD+ <=> Glutaryl-CoA + CO2 + NADH + H+ (R01933, EC 1.2.1.-). Catalysed by dihydrolipoyl dehydrogenase: lpdA (BSY19_2693), lpdA (BSY19_4231), BSY19_714; 2-oxoglutarate dehydrogenase E2 component (dihydrolipoamide succinyltransferase): sucB (BSY19_4233).
Glutaryl-CoA => Crotonoyl-CoA. Glutaryl-CoA + Electron-transferring flavoprotein <=> Crotonoyl-CoA + Reduced electron-transferring flavoprotein + CO2 (R02488, EC 1.3.8.6). Catalysed by glutaryl-CoA dehydrogenase: BSY19_1360.
Crotonoyl-CoA => (S)-3-Hydroxybutanoyl-CoA. (S)-3-Hydroxybutanoyl-CoA <=> Crotonoyl-CoA + H2O (R03026, EC 4.2.1.17). Catalysed by enoyl-CoA hydratase: BSY19_404; 3-hydroxyacyl-CoA dehydrogenase / enoyl-CoA hydratase / 3-hydroxybutyryl-CoA epimerase: BSY19_1470.
(S)-3-Hydroxybutanoyl-CoA => Acetoacetyl-CoA. (S)-3-Hydroxybutanoyl-CoA + NAD+ <=> Acetoacetyl-CoA + NADH + H+ (R01975, EC 1.1.1.35). Catalysed by 3-hydroxyacyl-CoA dehydrogenase / enoyl-CoA hydratase / 3-hydroxybutyryl-CoA epimerase: BSY19_1470.
Acetoacetyl-CoA => Acetyl-CoA. 2 Acetyl-CoA <=> CoA + Acetoacetyl-CoA (R00238, EC 2.3.1.9). Catalysed by acetyl-CoA C-acetyltransferase: BSY19_1469, BSY19_4282, BSY19_4463, BSY19_4498.
5-Hydroxy-N-formylkynurenine => 5-Hydroxykynurenine. 5-Hydroxy-N-formylkynurenine + H2O <=> 5-Hydroxykynurenine + Formate (R04911, EC 3.5.1.9). Catalysed by arylformamidase: BSY19_1810.
5-Hydroxyindoleacetaldehyde => 5-Hydroxyindoleacetate. 5-Hydroxyindoleacetaldehyde + NAD+ + H2O <=> 5-Hydroxyindoleacetate + H+ + NADH (R04903, EC 1.2.1.3). Catalysed by aldehyde dehydrogenase (NAD+): BSY19_3890, BSY19_3903, BSY19_3627.
